One subsystem of BU (cumbof/muODE), a genome-scale metabolic model of an organism or community that the file does not name: 4 reactions and 3 genes.

1. ATP:sulfate adenylyltransferase, EC 2.7.7.4
   ATP + Sulfate ⇌ PPi + APS  (cytosol)
   Genes: CP102263_1_2250 and CP102263_1_2251

2. ATP:adenylylsulfate 3'-phosphotransferase, EC 2.7.1.25
   ATP + APS → H+ + ADP + 3-phosphoadenylylsulfate  (cytosol)
   Genes: CP102263_1_2249

3. ATP:selenate adenylyltransferase, EC 2.7.7.4
   ATP + Selenate → H+ + PPi + Adenylylselenate  (cytosol)
   Genes: CP102263_1_2250 and CP102263_1_2251

4. ATP:adenylylsulfate 3'-phosphotransferase, EC 2.7.1.25
   ATP + Adenylylselenate → H+ + ADP + 3'-Phosphoadenylylselenate  (cytosol)
   Genes: CP102263_1_2249

Genes: CP102263_1_2249, CP102263_1_2250, CP102263_1_2251

Subsystem: sulfate activation for sulfonation